Organism: Rattus norvegicus
Category: Metabolic
Propagated by homology from PW017991

Summary:
A triglyceride (TG, triacylglycerol, TAG, or triacylglyceride) is an ester derived from glycerol and three fatty acids. Triglycerides are the main constituents of body fat in humans and other animals, as well as vegetable fat. They are also present in the blood to enable the bidirectional transference of adipose fat and blood glucose from the liver, and are a major component of human skin oils. (Wikipedia) De novo biosynthesis of triglycerides is also known as the phosphatidic acid pathway, and it is mainly associated with the liver and adipose tissue. All membrane-localized enzymes are coloured dark green in the image. First, dihydroxyacetone phosphate (or glycerone phosphate) from glycolysis is used by the cytosolic enzyme glycerol-3-phosphate dehydrogenase [NAD(+)] to synthesize sn-glycerol 3-phosphate. Second, the mitochondrial outer membrane enzyme glycerol-3-phosphate acyltransferase esterifies an acyl-group to the sn-1 position of sn-glycerol 3-phosphate to form 1-acyl-sn-glycerol 3-phosphate (lysophosphatidic acid or LPA). The next three steps are localized to the endoplasmic reticulum membrane. The enzyme 1-acyl-sn-glycerol-3-phosphate acyltransferase converts LPA into phosphatidic acid (1,2-diacyl-sn-glycerol 3-phosphate) by esterifying an acyl-group to the sn-2 position of the glycerol backbone. Next, magnesium-dependent phosphatidate phosphatase catalyzes the conversion of phosphatidic acid into diacylglycerol. Last, the enzyme diacylglycerol O-acyltransferase synthesizes triacylglycerol from diacylglycerol and a fatty acyl-CoA.

Proteins:
Glycerol-3-phosphate dehydrogenase [NAD(+)], cytoplasmic (Gpd1, Q5I0F4)

Metabolites:
Coenzyme A; DG(15:0/14:1(9Z)/0:0); Dihydroxyacetone phosphate; Glycerol 3-phosphate; Hydrogen Ion; LysoPA(15:0/0:0); Myristoleoyl-CoA; NAD; NADH; PA(15:0/14:1(9Z)); Pentadecanoyl-CoA; Phosphate; TG(15:0/14:1(9Z)/18:3(6Z,9Z,12Z)); Water; γ-Linolenoyl-CoA

Reactions among these elements:
1. Dihydroxyacetone phosphate + NADH => Glycerol 3-phosphate + NAD; enzyme: Glycerol-3-phosphate dehydrogenase [NAD(+)], cytoplasmic
2. Pentadecanoyl-CoA + Glycerol 3-phosphate => Coenzyme A + LysoPA(15:0/0:0); enzyme: Glycerol-3-phosphate acyltransferase (Gpat2), glycerol-3-phosphate acyltransferase
3. LysoPA(15:0/0:0) + Myristoleoyl-CoA => Coenzyme A + PA(15:0/14:1(9Z)); enzyme: 1-Acyl-sn-glycerol-3-phosphate acyltransferase
4. PA(15:0/14:1(9Z)) + Water => DG(15:0/14:1(9Z)/0:0) + Phosphate; enzyme: Phosphatidate phosphatase
5. DG(15:0/14:1(9Z)/0:0) + γ-Linolenoyl-CoA => TG(15:0/14:1(9Z)/18:3(6Z,9Z,12Z)) + Coenzyme A; enzyme: Diacylglycerol O-acyltransferase

Pathway: De Novo Triacylglycerol Biosynthesis TG(15:0/14:1(9Z)/18:3(6Z,9Z,12Z)) (PW169478)